Glycolysis / Gluconeogenesis in Rickettsia prowazekii str. Chernikova
Subsystem of Path2Models BMID000000141528, a genome-scale metabolic model of Rickettsia prowazekii str. Chernikova. It holds 6 reactions and 7 genes.
The model assigns no subsystems; reactions are grouped by the KEGG pathway of their KEGG reaction, so a group may be only a fragment of its pathway. Arrows are two-way because the pipeline did not curate directions.

reaction | equation | compartment | EC | gene rule | PMID
MNXR59103_i: pyruvate:thiamin diphosphate acetaldehydetransferase (decarboxylating) | H(+) + H(+) + pyruvate + Thiamine diphosphate <=> CO(2) + 2-Hydroxyethyl-ThPP | intracellular | 1.2.4.1, 2.2.1.6, 4.1.1.1 | pdhA [M9W_01275] or M9W_RS01330 [M9W_01280] or lpdA [M9W_02235] or M9W_RS02670 [M9W_02540] or lpdA [M9W_03900] | -
MNXR59470_i: R03270 | H(+) + [Dihydrolipoyllysine-residue acetyltransferase] S-acetyldihydrolipoyllysine + Thiamine diphosphate <=> 2-Hydroxyethyl-ThPP + Enzyme N6-(lipoyl)lysine | intracellular | 1.2.4.1 | pdhA [M9W_01275] or M9W_RS01330 [M9W_01280] or lpdA [M9W_02235] or M9W_RS02670 [M9W_02540] or lpdA [M9W_03900] | -
MNXR60456_i: enzyme N6-(dihydrolipoyl)lysine:NAD+ oxidoreductase | H(+) + NADH(2-) + Enzyme N6-(lipoyl)lysine <=> dihydrolipoylprotein + NAD(+) | intracellular | 1.8.1.4 | lpdA [M9W_02235] or lpdA [M9W_03900] or odhB [M9W_00865] or M9W_RS00900 [M9W_00870] or pdhA [M9W_01275] or M9W_RS01330 [M9W_01280] or M9W_RS02670 [M9W_02540] | -
MNXR15075_i: acetyl-CoA:enzyme N6-(dihydrolipoyl)lysine S-acetyltransferase | dihydrolipoylprotein + acetyl-CoA(4-) <=> CoA + [Dihydrolipoyllysine-residue acetyltransferase] S-acetyldihydrolipoyllysine | intracellular | 2.3.1.12 | M9W_RS02670 [M9W_02540] or pdhA [M9W_01275] or M9W_RS01330 [M9W_01280] or lpdA [M9W_02235] or lpdA [M9W_03900] | -
MNXR56605_i: pyruvate:ferredoxin 2-oxidoreductase (CoA-acetylating) | H(+) + CO(2) + reduced ferredoxin + acetyl-CoA(4-) <=> CoA + oxidized ferredoxin + pyruvate | intracellular | 1.2.7.-, 1.2.7.1 | pdhA [M9W_01275] or M9W_RS01330 [M9W_01280] or lpdA [M9W_02235] or M9W_RS02670 [M9W_02540] or lpdA [M9W_03900] | -
MNXR4545_i: ATP:pyruvate 2-O-phosphotransferase | pyruvate + ATP <=> H(+) + ADP + phosphoenolpyruvate | intracellular | 2.7.1.40 | ndk [M9W_00260] | -